# Cardiolipin Biosynthesis CL(16:0/14:0/22:6(4Z,7Z,10Z,13Z,16Z,19Z)/20:4(5Z,8Z,11Z,14Z)) (SMP0205850)

Organism: Homo sapiens
Category: Metabolite Pathway / Metabolic

## Reactions among these elements
1. Dihydroxyacetone phosphate + NADH => Glycerol 3-phosphate + NAD; enzyme: Glycerol-3-phosphate dehydrogenase [NAD(+)], cytoplasmic (GPD1)

## Proteins
Glycerol-3-phosphate dehydrogenase [NAD(+)], cytoplasmic (GPD1, P21695); 1-Acyl-sn-glycerol-3-phosphate acyltransferase epsilon (AGPAT5, Q9NUQ2); Phosphatidate cytidylyltransferase 2 (CDS2, O95674); CDP-diacylglycerol--glycerol-3-phosphate 3-phosphatidyltransferase, mitochondrial (PGS1, Q32NB8); Phosphatidylglycerophosphatase and protein-tyrosine phosphatase 1 (PTPMT1, Q8WUK0); Cardiolipin synthase (CRLS1, Q9UJA2); Glycerol-3-phosphate acyltransferase

## Genes in the diagram
GPAM

## Metabolites
CDP-DG(16:0/14:0); CDP-DG(22:6(4Z,7Z,10Z,13Z,16Z,19Z)/20:4(5Z,8Z,11Z,14Z)); Coenzyme A; Cytidine monophosphate; Cytidine triphosphate; Dihydroxyacetone phosphate; Glycerol 3-phosphate; Hydrogen Ion; LysoPA(16:0/0:0); NAD; NADH; PA(16:0/14:0); PG(16:0/16:0); PGP(16:0/14:0); Phosphate; Pyrophosphate; Tetradecanoyl-CoA ; Water

## Summary
Cardiolipin (CL) is an important component of the inner mitochondrial membrane where it constitutes about 20% of the total lipid composition. It is essential for the optimal function of numerous enzymes that are involved in mitochondrial energy metabolism (Wikipedia). Cardiolipin biosynthesis occurs mainly in the mitochondria, but there also exists an alternative synthesis route for CDP-diacylglycerol that takes place in the endoplasmic reticulum. This second route may supplement this pathway. All membrane-localized enzymes are coloured dark green in the image. First, dihydroxyacetone phosphate (or glycerone phosphate) from glycolysis is used by the cytosolic enzyme glycerol-3-phosphate dehydrogenase [NAD(+)] to synthesize sn-glycerol 3-phosphate. Second, the mitochondrial outer membrane enzyme glycerol-3-phosphate acyltransferase esterifies an acyl-group to the sn-1 position of sn-glycerol 3-phosphate to form 1-acyl-sn-glycerol 3-phosphate (lysophosphatidic acid or LPA). Third, the enzyme 1-acyl-sn-glycerol-3-phosphate acyltransferase converts LPA into phosphatidic acid (PA or 1,2-diacyl-sn-glycerol 3-phosphate) by esterifying an acyl-group to the sn-2 position of the glycerol backbone. PA is then transferred to the inner mitochondrial membrane to continue cardiolipin synthesis. Fourth, magnesium-dependent phosphatidate cytidylyltransferase catalyzes the conversion of PA into CDP-diacylglycerol. Fifth, CDP-diacylglycerol--glycerol-3-phosphate 3-phosphatidyltransferase synthesizes phosphatidylglycerophosphate (PGP). Sixth, phosphatidylglycerophosphatase and protein-tyrosine phosphatase dephosphorylates PGP to form phosphatidylglycerol (PG). Last, cardiolipin synthase catalyzes the synthesis of cardiolipin by transferring a phosphatidyl group from a second CDP-diacylglycerol to PG. It requires a divalent metal cation cofactor.

## References
PMID 16678169, PMID 21173190, PMID 22409430, PMID 16460752, PMID 24549054, PMID 7772607, PMID 14702039, PMID 17974005